Fatty Acid Degradation in an organism or community that the file does not name
Subsystem of TBepi3256_SEED_model (celawson87/reverseEcology), a genome-scale metabolic model of an organism or community that the file does not name. It holds 3 reactions and 18 genes.
The model file names no subsystems; reactions are grouped by the subsystem or pathway that their identifiers have in BiGG, VMH, KEGG or MetaCyc, so a group may be only a fragment of its pathway.

- (S)-3-Hydroxybutyryl-CoA + NAD ⇌ H+ + NADH + Acetoacetyl-CoA in the cytosol_0. (S)-3-Hydroxybutanoyl-CoA:NAD+ oxidoreductase (EC 1.1.1.35), encoded by unknown gene and TBepi3256_CDS_338.
- 2 Acetyl-CoA ⇌ CoA + Acetoacetyl-CoA in the cytosol_0. Acetyl-CoA:acetyl-CoA C-acetyltransferase (EC 2.3.1.16), encoded by (TBepi3256_CDS_910 or TBepi3256_CDS_1330 or TBepi3256_CDS_1628 or TBepi3256_CDS_1168 or TBepi3256_CDS_1145 or TBepi3256_CDS_911) or (TBepi3256_CDS_910 or TBepi3256_CDS_1330 or TBepi3256_CDS_1628 or TBepi3256_CDS_1168 or TBepi3256_CDS_1145 or TBepi3256_CDS_911).
- (S)-3-Hydroxybutyryl-CoA ⇌ Crotonyl-CoA + H2O in the cytosol_0. (S)-3-Hydroxybutanoyl-CoA hydro-lyase (EC 4.2.1.17), encoded by TBepi3256_CDS_1676 or TBepi3256_CDS_1146 or TBepi3256_CDS_1408 or TBepi3256_CDS_85 or TBepi3256_CDS_228 or TBepi3256_CDS_188 or TBepi3256_CDS_559 or TBepi3256_CDS_292 or TBepi3256_CDS_1521 or TBepi3256_CDS_731 or TBepi3256_CDS_502.